One subsystem of JX_bin_6_pep (JianfengLiu1/Biohydrogen_GEMs_iMeta), a genome-scale metabolic model of an organism or community that the file does not name: 3 reactions and 6 genes.
The model file names no subsystems; reactions are grouped by the subsystem or pathway that their identifiers have in BiGG, VMH, KEGG or MetaCyc, so a group may be only a fragment of its pathway.

1. ALAS
   Glycine + H+ + Succinyl-CoA <=> 5-Amino-4-oxopentanoate + CO2 + CoA  (cytosol)

2. Glycine-cleavage complex, EC 1.4.4.2
   Glycine + H+ + Lipoylprotein S2X => S Aminomethyldihydrolipoylprotein CH6NS2X + CO2  (cytosol)
   Genes: JX_bin_6_GM001177 or (JX_bin_6_GM001178 and JX_bin_6_GM001179)
   KEGG R03425; MetaNetX MNXR100067

3. 2-Oxobutanoate dehydrogenase, cytosolic
   2-Oxobutanoate + CoA + NAD+ => CO2 + NADH + Propanoyl-CoA  (cytosol)
   Genes: JX_bin_6_GM000579 and JX_bin_6_GM000580 and JX_bin_6_GM000581
   Rhea 33223, 33224; MetaNetX MNXR102133

Subsystem: Glycine, serine and threonine metabolism